AGORA2 Escherichia coli STEC C165 02: Transport, periplasmatic (part 1 of 6)
Organism: Escherichia coli STEC C165 02
1131 reactions.

1. 1,5-Diaminopentane diffusion extracellular to periplasm (15DAPtex)
   1,5-Diaminopentane [extracellular space] ⇌ 1,5-Diaminopentane [periplasm]

2. Lysine/Cadaverine antiporter, periplasmatic (CADVtpp)
   1,5-Diaminopentane [cytosol] + H+ [periplasm] + L-lysine [periplasm] ⇌ 1,5-Diaminopentane [periplasm] + H+ [cytosol] + L-lysine [cytosol]

3. L-lysine reversible transport via proton symport, periplasmatic (LYSt2rpp)
   H+ [periplasm] + L-lysine [periplasm] ⇌ H+ [cytosol] + L-lysine [cytosol]

4. L-lysine transport out via proton antiport (cytoplasm to extracellular), periplasmatic (LYSt3pp)
   H+ [periplasm] + L-lysine [cytosol] → H+ [cytosol] + L-lysine [periplasm]

5. L-lysine diffusion extracellular to periplasm (LYS_Ltex)
   L-lysine [extracellular space] ⇌ L-lysine [periplasm]

6. 1,5-Diaminopentane (cadaverine) export, periplasmatic (15DAPtpp)
   1,5-Diaminopentane [cytosol] → 1,5-Diaminopentane [periplasm]

7. 1-hydroxy S-ibuprofen-glucuronide diffusion extracellular to periplasm (1HIBUPGLU_Stex)
   1-hydroxy S-ibuprofen-glucuronide [extracellular space] ⇌ 1-hydroxy S-ibuprofen-glucuronide [periplasm]

8. Glucuronate transport in via proton symport (in),1-hydroxy S-ibuprofen-glucuronide, periplasmatic (1HIBUPGLU_St2pp)
   1-hydroxy S-ibuprofen-glucuronide [periplasm] + H+ [periplasm] → 1-hydroxy S-ibuprofen-glucuronide [cytosol] + H+ [cytosol]

9. beta-glucuronidase reaction product export,1-hydroxy S-ibuprofen, periplasmatic (1HIBUP_Stepp)
   1-hydroxy S-ibuprofen [cytosol] → 1-hydroxy S-ibuprofen [periplasm]

10. 1-hydroxy S-ibuprofen diffusion extracellular to periplasm (1HIBUP_Stex)
   1-hydroxy S-ibuprofen [extracellular space] ⇌ 1-hydroxy S-ibuprofen [periplasm]

11. 1-OH-midazolam-glucuronide diffusion extracellular to periplasm (1HMDGLUCtex)
   1-OH-midazolam-glucuronide [extracellular space] ⇌ 1-OH-midazolam-glucuronide [periplasm]

12. Glucuronate transport in via proton symport 1-OH-midazolam-glucuronide, periplasmatic (1HMDGLUCt2pp)
   1-OH-midazolam-glucuronide [periplasm] + H+ [periplasm] → 1-OH-midazolam-glucuronide [cytosol] + H+ [cytosol]

13. beta-glucuronidase reaction product export 1-OH-midazolam, periplasmatic (1OHMDZtepp)
   1-OH-midazolam [cytosol] → 1-OH-midazolam [periplasm]

14. 1-OH-midazolam diffusion extracellular to periplasm (1OHMDZtex)
   1-OH-midazolam [extracellular space] ⇌ 1-OH-midazolam [periplasm]

15. 2-Dehydro-3-deoxy-D-gluconate diffusion extracellular to periplasm (2DDGLCNtex)
   2-Dehydro-3-deoxy-D-gluconate [extracellular space] ⇌ 2-Dehydro-3-deoxy-D-gluconate [periplasm]

16. 2-dehydro-3-deoxy-D-gluconate transport via proton symport, reversible, periplasmatic (DDGLCNt2rpp)
   2-Dehydro-3-deoxy-D-gluconate [periplasm] + H+ [periplasm] ⇌ 2-Dehydro-3-deoxy-D-gluconate [cytosol] + H+ [cytosol]

17. 2-Demethylmenaquinone 8 diffusion extracellular to periplasm (2DMMQ8tex)
   2-Demethylmenaquinone 8 [extracellular space] ⇌ 2-Demethylmenaquinone 8 [periplasm]

18. 2-Demethylmenaquinone 8 uptake via ABC transporter, periplasmatic (2DMMQ8abcpp)
   2-Demethylmenaquinone 8 [periplasm] + ATP [cytosol] + H2O [cytosol] → 2-Demethylmenaquinone 8 [cytosol] + ADP [cytosol] + H+ [cytosol] + phosphate [cytosol]

19. 2-hydroxy-atorvastatin-acyl-glucuronide diffusion extracellular to periplasm (2HATVACIDGLUCtex)
   2-hydroxy-atorvastatin-acyl-glucuronide [extracellular space] ⇌ 2-hydroxy-atorvastatin-acyl-glucuronide [periplasm]

20. Glucuronate transport in via proton symport 2-hydroxy-atorvastatin-acyl-glucuronide, periplasmatic (2HATVACIDGLUCt2pp)
   2-hydroxy-atorvastatin-acyl-glucuronide [periplasm] + H+ [periplasm] → 2-hydroxy-atorvastatin-acyl-glucuronide [cytosol] + H+ [cytosol]

21. beta-glucuronidase reaction product export 2-hydroxy-atorvastatin-acid / ortho-hydroxy-atorvastatin acid, periplasmatic (2HATVACIDtepp)
   2-hydroxy-atorvastatin-acid / ortho-hydroxy-atorvastatin acid [cytosol] → 2-hydroxy-atorvastatin-acid / ortho-hydroxy-atorvastatin acid [periplasm]

22. 2-hydroxy-atorvastatin-acid / ortho-hydroxy-atorvastatin acid diffusion extracellular to periplasm (2HATVACIDtex)
   2-hydroxy-atorvastatin-acid / ortho-hydroxy-atorvastatin acid [extracellular space] ⇌ 2-hydroxy-atorvastatin-acid / ortho-hydroxy-atorvastatin acid [periplasm]

23. 2-hydroxy-atorvastatin-lactone-glucuronide diffusion extracellular to periplasm (2HATVLACGLUCtex)
   2-hydroxy-atorvastatin-lactone-glucuronide [extracellular space] ⇌ 2-hydroxy-atorvastatin-lactone-glucuronide [periplasm]

24. Glucuronate transport in via proton symport 2-hydroxy-atorvastatin-lactone-glucuronide, periplasmatic (2HATVLACGLUCt2pp)
   2-hydroxy-atorvastatin-lactone-glucuronide [periplasm] + H+ [periplasm] → 2-hydroxy-atorvastatin-lactone-glucuronide [cytosol] + H+ [cytosol]

25. beta-glucuronidase reaction product export 2-hydroxy-atorvastatin-lactone / ortho-hydroxy-atorvastatin lactone, periplasmatic (2HATVLACtepp)
   2-hydroxy-atorvastatin-lactone / ortho-hydroxy-atorvastatin lactone [cytosol] → 2-hydroxy-atorvastatin-lactone / ortho-hydroxy-atorvastatin lactone [periplasm]

26. 2-hydroxy-atorvastatin-lactone / ortho-hydroxy-atorvastatin lactone diffusion extracellular to periplasm (2HATVLACtex)
   2-hydroxy-atorvastatin-lactone / ortho-hydroxy-atorvastatin lactone [extracellular space] ⇌ 2-hydroxy-atorvastatin-lactone / ortho-hydroxy-atorvastatin lactone [periplasm]

27. 2-hydroxy S-ibuprofen-glucuronide diffusion extracellular to periplasm (2HIBUPGLU_Stex)
   2-hydroxy S-ibuprofen-glucuronide [extracellular space] ⇌ 2-hydroxy S-ibuprofen-glucuronide [periplasm]

28. Glucuronate transport in via proton symport (in),2-hydroxy S-ibuprofen-glucuronide, periplasmatic (2HIBUPGLU_St2pp)
   2-hydroxy S-ibuprofen-glucuronide [periplasm] + H+ [periplasm] → 2-hydroxy S-ibuprofen-glucuronide [cytosol] + H+ [cytosol]

29. beta-glucuronidase reaction product export,2-hydroxy-S-ibuprofen, periplasmatic (2HIBUP_Stepp)
   2-hydroxy-S-ibuprofen [cytosol] → 2-hydroxy-S-ibuprofen [periplasm]

30. 2-hydroxy-S-ibuprofen diffusion extracellular to periplasm (2HIBUP_Stex)
   2-hydroxy-S-ibuprofen [extracellular space] ⇌ 2-hydroxy-S-ibuprofen [periplasm]

31. 2-Oxobutanoate diffusion extracellular to periplasm (2OBUTtex)
   2-Oxobutanoate [extracellular space] ⇌ 2-Oxobutanoate [periplasm]

32. 2-Oxobutanoate transport via proton symport, reversible, periplasmatic (2OBUTt2rpp)
   2-Oxobutanoate [periplasm] + H+ [periplasm] ⇌ 2-Oxobutanoate [cytosol] + H+ [cytosol]

33. 2-Hydroxy Carbamazepine Glucuronide diffusion extracellular to periplasm (2OH_CBZ_GLCtex)
   2-Hydroxy Carbamazepine Glucuronide [extracellular space] ⇌ 2-Hydroxy Carbamazepine Glucuronide [periplasm]

34. Glucuronate transport in via proton symport 2-Hydroxy Carbamazepine Glucuronide, periplasmatic (2OH_CBZ_GLCt2pp)
   2-Hydroxy Carbamazepine Glucuronide [periplasm] + H+ [periplasm] → 2-Hydroxy Carbamazepine Glucuronide [cytosol] + H+ [cytosol]

35. beta-glucuronidase reaction product export 2-Hydroxycarbamazepine, periplasmatic (2OH_CBZtepp)
   2-Hydroxycarbamazepine [cytosol] → 2-Hydroxycarbamazepine [periplasm]

36. 2-Hydroxycarbamazepine diffusion extracellular to periplasm (2OH_CBZtex)
   2-Hydroxycarbamazepine [extracellular space] ⇌ 2-Hydroxycarbamazepine [periplasm]

37. 2-Hydroxymetronidazole Glucuronide diffusion extracellular to periplasm (2OH_MTZ_GLCtex)
   2-Hydroxymetronidazole Glucuronide [extracellular space] ⇌ 2-Hydroxymetronidazole Glucuronide [periplasm]

38. Glucuronate transport in via proton symport 2-Hydroxymetronidazole Glucuronide, periplasmatic (2OH_MTZ_GLCt2pp)
   2-Hydroxymetronidazole Glucuronide [periplasm] + H+ [periplasm] → 2-Hydroxymetronidazole Glucuronide [cytosol] + H+ [cytosol]

39. beta-glucuronidase reaction product export 2-Hydroxymetronidazole, periplasmatic (2OH_MTZtepp)
   2-Hydroxymetronidazole [cytosol] → 2-Hydroxymetronidazole [periplasm]

40. 2-Hydroxymetronidazole diffusion extracellular to periplasm (2OH_MTZtex)
   2-Hydroxymetronidazole [extracellular space] ⇌ 2-Hydroxymetronidazole [periplasm]

41. (3,4-dihydroxyphenyl)acetate diffusion extracellular to periplasm (34DHPHAtex)
   (3,4-dihydroxyphenyl)acetate [extracellular space] ⇌ (3,4-dihydroxyphenyl)acetate [periplasm]

42. (3,4-dihydroxyphenyl)acetate transport in via proton symport reversible, periplasmatic (34DHPHAt2rpp)
   (3,4-dihydroxyphenyl)acetate [periplasm] + H+ [periplasm] ⇌ (3,4-dihydroxyphenyl)acetate [cytosol] + H+ [cytosol]

43. L-dopa diffusion extracellular to periplasm (34DHPHEtex)
   L-dopa [extracellular space] ⇌ L-dopa [periplasm]

44. L-Dopa/Dopamine antiport, periplasmatic (DOPA34DHPHEtpp)
   L-dopa [periplasm] + Dopamine [cytosol] ⇌ L-dopa [cytosol] + Dopamine [periplasm]

45. Dopamine diffusion extracellular to periplasm (DOPAtex)
   Dopamine [extracellular space] ⇌ Dopamine [periplasm]

46. 3-hydroxy S-ibuprofen-glucuronide diffusion extracellular to periplasm (3HIBUPGLU_Stex)
   3-hydroxy S-ibuprofen-glucuronide [extracellular space] ⇌ 3-hydroxy S-ibuprofen-glucuronide [periplasm]

47. Glucuronate transport in via proton symport (in),3-hydroxy S-ibuprofen-glucuronide, periplasmatic (3HIBUPGLU_St2pp)
   3-hydroxy S-ibuprofen-glucuronide [periplasm] + H+ [periplasm] → 3-hydroxy S-ibuprofen-glucuronide [cytosol] + H+ [cytosol]

48. beta-glucuronidase reaction product export,3-hydroxy S-ibuprofen, periplasmatic (3HIBUP_Stepp)
   3-hydroxy S-ibuprofen [cytosol] → 3-hydroxy S-ibuprofen [periplasm]

49. 3-hydroxy S-ibuprofen diffusion extracellular to periplasm (3HIBUP_Stex)
   3-hydroxy S-ibuprofen [extracellular space] ⇌ 3-hydroxy S-ibuprofen [periplasm]

50. 3-Hydroxyphenylacetate diffusion extracellular to periplasm (3HPHACtex)
   3-Hydroxyphenylacetate [extracellular space] ⇌ 3-Hydroxyphenylacetate [periplasm]

51. 3-Hydroxyphenylacetate transport in via proton symport reversible, periplasmatic (33HPHACt2rpp)
   3-Hydroxyphenylacetate [periplasm] + H+ [periplasm] ⇌ 3-Hydroxyphenylacetate [cytosol] + H+ [cytosol]

52. beta-glucuronidase reaction product export 3-methoxy-acetaminophen, periplasmatic (3MEACMPtepp)
   3-methoxy-acetaminophen [cytosol] → 3-methoxy-acetaminophen [periplasm]

53. 3-methoxy-acetaminophen diffusion extracellular to periplasm (3MEACMPtex)
   3-methoxy-acetaminophen [extracellular space] ⇌ 3-methoxy-acetaminophen [periplasm]

54. 3-Hydroxy Carbamazepine Glucuronide diffusion extracellular to periplasm (3OH_CBZ_GLCtex)
   3-Hydroxy Carbamazepine Glucuronide [extracellular space] ⇌ 3-Hydroxy Carbamazepine Glucuronide [periplasm]

55. Glucuronate transport in via proton symport 3-Hydroxy Carbamazepine Glucuronide, periplasmatic (3OH_CBZ_GLCt2pp)
   3-Hydroxy Carbamazepine Glucuronide [periplasm] + H+ [periplasm] → 3-Hydroxy Carbamazepine Glucuronide [cytosol] + H+ [cytosol]

56. beta-glucuronidase reaction product export 3-Hydroxycarbamazepine, periplasmatic (3OH_CBZtepp)
   3-Hydroxycarbamazepine [cytosol] → 3-Hydroxycarbamazepine [periplasm]

57. 3-Hydroxycarbamazepine diffusion extracellular to periplasm (3OH_CBZtex)
   3-Hydroxycarbamazepine [extracellular space] ⇌ 3-Hydroxycarbamazepine [periplasm]

58. 3-Hydroxydesloratadine Glucuronide diffusion extracellular to periplasm (3OH_DLOR_GLCtex)
   3-Hydroxydesloratadine Glucuronide [extracellular space] ⇌ 3-Hydroxydesloratadine Glucuronide [periplasm]

59. Glucuronate transport in via proton symport 3-Hydroxydesloratadine Glucuronide, periplasmatic (3OH_DLOR_GLCt2pp)
   3-Hydroxydesloratadine Glucuronide [periplasm] + H+ [periplasm] → 3-Hydroxydesloratadine Glucuronide [cytosol] + H+ [cytosol]

60. beta-glucuronidase reaction product export 3-Hydroxydesloratadine, periplasmatic (3OH_DLORtepp)
   3-Hydroxydesloratadine [cytosol] → 3-Hydroxydesloratadine [periplasm]

61. 3-Hydroxydesloratadine diffusion extracellular to periplasm (3OH_DLORtex)
   3-Hydroxydesloratadine [extracellular space] ⇌ 3-Hydroxydesloratadine [periplasm]

62. 3-Hydroxy N-Desethylamiodarone Glucuronide (3-Hydroxy_MDEA_Glc) (M15) diffusion extracellular to periplasm (3OH_MDEA_GLCtex)
   3-Hydroxy N-Desethylamiodarone Glucuronide (3-Hydroxy_MDEA_Glc) (M15) [extracellular space] ⇌ 3-Hydroxy N-Desethylamiodarone Glucuronide (3-Hydroxy_MDEA_Glc) (M15) [periplasm]

63. Glucuronate transport in via proton symport 3-Hydroxy N-Desethylamiodarone Glucuronide (3-Hydroxy_MDEA_Glc) (M15), periplasmatic (3OH_MDEA_GLCt2pp)
   3-Hydroxy N-Desethylamiodarone Glucuronide (3-Hydroxy_MDEA_Glc) (M15) [periplasm] + H+ [periplasm] → 3-Hydroxy N-Desethylamiodarone Glucuronide (3-Hydroxy_MDEA_Glc) (M15) [cytosol] + H+ [cytosol]

64. beta-glucuronidase reaction product export 3-Hydroxy N-Desethylamiodarone (3-Hydroxy_MDEA) (M8), periplasmatic (3OH_MDEAtepp)
   3-Hydroxy N-Desethylamiodarone (3-Hydroxy_MDEA) (M8) [cytosol] → 3-Hydroxy N-Desethylamiodarone (3-Hydroxy_MDEA) (M8) [periplasm]

65. 3-Hydroxy N-Desethylamiodarone (3-Hydroxy_MDEA) (M8) diffusion extracellular to periplasm (3OH_MDEAtex)
   3-Hydroxy N-Desethylamiodarone (3-Hydroxy_MDEA) (M8) [extracellular space] ⇌ 3-Hydroxy N-Desethylamiodarone (3-Hydroxy_MDEA) (M8) [periplasm]

66. 3-Hydroxymorphinan O-Glucuronide diffusion extracellular to periplasm (3OH_MXN_GLCtex)
   3-Hydroxymorphinan O-Glucuronide [extracellular space] ⇌ 3-Hydroxymorphinan O-Glucuronide [periplasm]

67. Glucuronate transport in via proton symport 3-Hydroxymorphinan O-Glucuronide, periplasmatic (3OH_MXN_GLCt2pp)
   3-Hydroxymorphinan O-Glucuronide [periplasm] + H+ [periplasm] → 3-Hydroxymorphinan O-Glucuronide [cytosol] + H+ [cytosol]

68. beta-glucuronidase reaction product export 3-Hydroxymorphinan, periplasmatic (3OH_MXNtepp)
   3-Hydroxymorphinan [cytosol] → 3-Hydroxymorphinan [periplasm]

69. 3-Hydroxymorphinan diffusion extracellular to periplasm (3OH_MXNtex)
   3-Hydroxymorphinan [extracellular space] ⇌ 3-Hydroxymorphinan [periplasm]

70. 4-Aminobutanoate diffusion extracellular to periplasm (4ABUTtex)
   4-Aminobutanoate [extracellular space] ⇌ 4-Aminobutanoate [periplasm]

71. 4-aminobutyrate reversible transport in via proton symport, irreversible, periplasmatic (ABUTt2pp)
   4-Aminobutanoate [periplasm] + H+ [periplasm] → 4-Aminobutanoate [cytosol] + H+ [cytosol]

72. 4-aminobutyrate/glutamate antiport, periplasmatic (GLUABUTt7pp)
   4-Aminobutanoate [cytosol] + L-glutamate [periplasm] ⇌ 4-Aminobutanoate [periplasm] + L-glutamate [cytosol]

73. 4-Aminobenzoate diffusion extracellular to periplasm (4ABZtex)
   4-Aminobenzoate [extracellular space] ⇌ 4-Aminobenzoate [periplasm]

74. 4-aminobenzoic acid transport via proton symport, periplasmatic (4ABZt2pp)
   4-Aminobenzoate [periplasm] + H+ [periplasm] → 4-Aminobenzoate [cytosol] + H+ [cytosol]

75. 4-Dehydroxytempol 1-O-Glucuronide diffusion extracellular to periplasm (4DH_TPNO_1GLCtex)
   4-Dehydroxytempol 1-O-Glucuronide [extracellular space] ⇌ 4-Dehydroxytempol 1-O-Glucuronide [periplasm]

76. Glucuronate transport in via proton symport 4-Dehydroxytempol 1-O-Glucuronide, periplasmatic (4DH_TPNO_1GLCt2pp)
   4-Dehydroxytempol 1-O-Glucuronide [periplasm] + H+ [periplasm] → 4-Dehydroxytempol 1-O-Glucuronide [cytosol] + H+ [cytosol]

77. beta-glucuronidase reaction product export 4-Dehydroxytempol, periplasmatic (4DH_TPNOtepp)
   4-Dehydroxytempol [cytosol] → 4-Dehydroxytempol [periplasm]

78. 4-Dehydroxytempol diffusion extracellular to periplasm (4DH_TPNOtex)
   4-Dehydroxytempol [extracellular space] ⇌ 4-Dehydroxytempol [periplasm]

79. 4-OH-midazolam-glucuronide diffusion extracellular to periplasm (4HMDGLUCtex)
   4-OH-midazolam-glucuronide [extracellular space] ⇌ 4-OH-midazolam-glucuronide [periplasm]

80. Glucuronate transport in via proton symport 4-OH-midazolam-glucuronide, periplasmatic (4HMDGLUCt2pp)
   4-OH-midazolam-glucuronide [periplasm] + H+ [periplasm] → 4-OH-midazolam-glucuronide [cytosol] + H+ [cytosol]

81. beta-glucuronidase reaction product export 4-OH-midazolam, periplasmatic (4OHMDZtepp)
   4-OH-midazolam [cytosol] → 4-OH-midazolam [periplasm]

82. 4-OH-midazolam diffusion extracellular to periplasm (4OHMDZtex)
   4-OH-midazolam [extracellular space] ⇌ 4-OH-midazolam [periplasm]

83. 4-Hydroxydiclofenac Glucuronide diffusion extracellular to periplasm (4OH_DCF_GLCtex)
   4-Hydroxydiclofenac Glucuronide [extracellular space] ⇌ 4-Hydroxydiclofenac Glucuronide [periplasm]

84. Glucuronate transport in via proton symport 4-Hydroxydiclofenac Glucuronide, periplasmatic (4OH_DCF_GLCt2pp)
   4-Hydroxydiclofenac Glucuronide [periplasm] + H+ [periplasm] → 4-Hydroxydiclofenac Glucuronide [cytosol] + H+ [cytosol]

85. beta-glucuronidase reaction product export 4-Hydroxydiclofenac, periplasmatic (4OH_DCFtepp)
   4-Hydroxydiclofenac [cytosol] → 4-Hydroxydiclofenac [periplasm]

86. 4-Hydroxydiclofenac diffusion extracellular to periplasm (4OH_DCFtex)
   4-Hydroxydiclofenac [extracellular space] ⇌ 4-Hydroxydiclofenac [periplasm]

87. 4-Hydroxybenzyl Ketoprofen Glucuronide diffusion extracellular to periplasm (4OH_KP_GLCtex)
   4-Hydroxybenzyl Ketoprofen Glucuronide [extracellular space] ⇌ 4-Hydroxybenzyl Ketoprofen Glucuronide [periplasm]

88. Glucuronate transport in via proton symport 4-Hydroxybenzyl Ketoprofen Glucuronide, periplasmatic (4OH_KP_GLCt2pp)
   4-Hydroxybenzyl Ketoprofen Glucuronide [periplasm] + H+ [periplasm] → 4-Hydroxybenzyl Ketoprofen Glucuronide [cytosol] + H+ [cytosol]

89. beta-glucuronidase reaction product export 4-Hydroxybenzyl Ketoprofen, periplasmatic (4OH_KPtepp)
   4-Hydroxybenzyl Ketoprofen [cytosol] → 4-Hydroxybenzyl Ketoprofen [periplasm]

90. 4-Hydroxybenzyl Ketoprofen diffusion extracellular to periplasm (4OH_KPtex)
   4-Hydroxybenzyl Ketoprofen [extracellular space] ⇌ 4-Hydroxybenzyl Ketoprofen [periplasm]

91. 4-Hydroxy Levamisole Glucuronide diffusion extracellular to periplasm (4OH_LEVOLE_GLCtex)
   4-Hydroxy Levamisole Glucuronide [extracellular space] ⇌ 4-Hydroxy Levamisole Glucuronide [periplasm]

92. Glucuronate transport in via proton symport 4-Hydroxy Levamisole Glucuronide, periplasmatic (4OH_LEVOLE_GLCt2pp)
   4-Hydroxy Levamisole Glucuronide [periplasm] + H+ [periplasm] → 4-Hydroxy Levamisole Glucuronide [cytosol] + H+ [cytosol]

93. beta-glucuronidase reaction product export 4-Hydroxy Levamisole (M1), periplasmatic (4OH_LEVOLEtepp)
   4-Hydroxy Levamisole (M1) [cytosol] → 4-Hydroxy Levamisole (M1) [periplasm]

94. 4-Hydroxy Levamisole (M1) diffusion extracellular to periplasm (4OH_LEVOLEtex)
   4-Hydroxy Levamisole (M1) [extracellular space] ⇌ 4-Hydroxy Levamisole (M1) [periplasm]

95. 4-Hydroxymethamphetamine Glucuronide diffusion extracellular to periplasm (4OH_METH_GLCtex)
   4-Hydroxymethamphetamine Glucuronide [extracellular space] ⇌ 4-Hydroxymethamphetamine Glucuronide [periplasm]

96. Glucuronate transport in via proton symport 4-Hydroxymethamphetamine Glucuronide, periplasmatic (4OH_METH_GLCt2pp)
   4-Hydroxymethamphetamine Glucuronide [periplasm] + H+ [periplasm] → 4-Hydroxymethamphetamine Glucuronide [cytosol] + H+ [cytosol]

97. beta-glucuronidase reaction product export 4-Hydroxymethamphetamine, periplasmatic (4OH_METHtepp)
   4-Hydroxymethamphetamine [cytosol] → 4-Hydroxymethamphetamine [periplasm]

98. 4-Hydroxymethamphetamine diffusion extracellular to periplasm (4OH_METHtex)
   4-Hydroxymethamphetamine [extracellular space] ⇌ 4-Hydroxymethamphetamine [periplasm]

99. 4-Hydroxypropranolol Glucuronide diffusion extracellular to periplasm (4OH_PROPL_GLCtex)
   4-Hydroxypropranolol Glucuronide [extracellular space] ⇌ 4-Hydroxypropranolol Glucuronide [periplasm]

100. Glucuronate transport in via proton symport 4-Hydroxypropranolol Glucuronide, periplasmatic (4OH_PROPL_GLCt2pp)
   4-Hydroxypropranolol Glucuronide [periplasm] + H+ [periplasm] → 4-Hydroxypropranolol Glucuronide [cytosol] + H+ [cytosol]

101. beta-glucuronidase reaction product export 4-Hydroxypropanolol, periplasmatic (4OH_PROPLtepp)
   4-Hydroxypropanolol [cytosol] → 4-Hydroxypropanolol [periplasm]

102. 4-Hydroxypropanolol diffusion extracellular to periplasm (4OH_PROPLtex)
   4-Hydroxypropanolol [extracellular space] ⇌ 4-Hydroxypropanolol [periplasm]

103. 4-Hydroxy Triazolam Glucuronide diffusion extracellular to periplasm (4OH_TRZ_GLCtex)
   4-Hydroxy Triazolam Glucuronide [extracellular space] ⇌ 4-Hydroxy Triazolam Glucuronide [periplasm]

104. Glucuronate transport in via proton symport 4-Hydroxy Triazolam Glucuronide, periplasmatic (4OH_TRZ_GLCt2pp)
   4-Hydroxy Triazolam Glucuronide [periplasm] + H+ [periplasm] → 4-Hydroxy Triazolam Glucuronide [cytosol] + H+ [cytosol]

105. beta-glucuronidase reaction product export 4-Hydroxytriazolam, periplasmatic (4OH_TRZtepp)
   4-Hydroxytriazolam [cytosol] → 4-Hydroxytriazolam [periplasm]

106. 4-Hydroxytriazolam diffusion extracellular to periplasm (4OH_TRZtex)
   4-Hydroxytriazolam [extracellular space] ⇌ 4-Hydroxytriazolam [periplasm]

107. 4-Hydroxyvoriconazole Glucuronide diffusion extracellular to periplasm (4OH_VCZ_GLCtex)
   4-Hydroxyvoriconazole Glucuronide [extracellular space] ⇌ 4-Hydroxyvoriconazole Glucuronide [periplasm]

108. Glucuronate transport in via proton symport 4-Hydroxyvoriconazole Glucuronide, periplasmatic (4OH_VCZ_GLCt2pp)
   4-Hydroxyvoriconazole Glucuronide [periplasm] + H+ [periplasm] → 4-Hydroxyvoriconazole Glucuronide [cytosol] + H+ [cytosol]

109. beta-glucuronidase reaction product export 4-Hydroxyvoriconazole, periplasmatic (4OH_VCZtepp)
   4-Hydroxyvoriconazole [cytosol] → 4-Hydroxyvoriconazole [periplasm]

110. 4-Hydroxyvoriconazole diffusion extracellular to periplasm (4OH_VCZtex)
   4-Hydroxyvoriconazole [extracellular space] ⇌ 4-Hydroxyvoriconazole [periplasm]

111. 5-Fluorouracil diffusion extracellular to periplasm (5FURAtex)
   5-Fluorouracil [extracellular space] ⇌ 5-Fluorouracil [periplasm]

112. 5-Fluorouracil transport via Faciliated Diffusion, periplasmatic (5FURAtpp)
   5-Fluorouracil [periplasm] ⇌ 5-Fluorouracil [cytosol]

113. 5-Methyltetrahydrofolate diffusion extracellular to periplasm (5MTHFtex)
   5-Methyltetrahydrofolate [extracellular space] ⇌ 5-Methyltetrahydrofolate [periplasm]

114. 5-hydroxy-fluvastatin-glucuronide diffusion extracellular to periplasm (5OHFVSGLUtex)
   5-hydroxy-fluvastatin-glucuronide [extracellular space] ⇌ 5-hydroxy-fluvastatin-glucuronide [periplasm]

115. Glucuronate transport in via proton symport 5-hydroxy-fluvastatin-glucuronide, periplasmatic (5OHFVSGLUt2pp)
   5-hydroxy-fluvastatin-glucuronide [periplasm] + H+ [periplasm] → 5-hydroxy-fluvastatin-glucuronide [cytosol] + H+ [cytosol]

116. beta-glucuronidase reaction product export 5-hydroxy-fluvastatin, periplasmatic (5OHFVStepp)
   5-hydroxy-fluvastatin [cytosol] → 5-hydroxy-fluvastatin [periplasm]

117. 5-hydroxy-fluvastatin diffusion extracellular to periplasm (5OHFVStex)
   5-hydroxy-fluvastatin [extracellular space] ⇌ 5-hydroxy-fluvastatin [periplasm]

118. 5-Hydroxy-Sulfapyridine-O-Glucuronide diffusion extracellular to periplasm (5OH_SULFP_GLCtex)
   5-Hydroxy-Sulfapyridine-O-Glucuronide [extracellular space] ⇌ 5-Hydroxy-Sulfapyridine-O-Glucuronide [periplasm]

119. Glucuronate transport in via proton symport 5-Hydroxy-Sulfapyridine-O-Glucuronide, periplasmatic (5OH_SULFP_GLCt2pp)
   5-Hydroxy-Sulfapyridine-O-Glucuronide [periplasm] + H+ [periplasm] → 5-Hydroxy-Sulfapyridine-O-Glucuronide [cytosol] + H+ [cytosol]

120. beta-glucuronidase reaction product export 5-Hydroxy-Sulfapyridine, periplasmatic (5OH_SULFPtepp)
   5-Hydroxy-Sulfapyridine [cytosol] → 5-Hydroxy-Sulfapyridine [periplasm]

121. 5-Hydroxy-Sulfapyridine diffusion extracellular to periplasm (5OH_SULFPtex)
   5-Hydroxy-Sulfapyridine [extracellular space] ⇌ 5-Hydroxy-Sulfapyridine [periplasm]

122. 6-beta-OH-gliclazide-glucuronide diffusion extracellular to periplasm (6BHGLZGLCtex)
   6-beta-OH-gliclazide-glucuronide [extracellular space] ⇌ 6-beta-OH-gliclazide-glucuronide [periplasm]

123. Glucuronate transport in via proton symport 6-beta-OH-gliclazide-glucuronide, periplasmatic (6BHGLZGLCt2pp)
   6-beta-OH-gliclazide-glucuronide [periplasm] + H+ [periplasm] → 6-beta-OH-gliclazide-glucuronide [cytosol] + H+ [cytosol]

124. beta-glucuronidase reaction product export 6-beta-OH-gliclazide, periplasmatic (6BHGLZtepp)
   6-beta-OH-gliclazide [cytosol] → 6-beta-OH-gliclazide [periplasm]

125. 6-beta-OH-gliclazide diffusion extracellular to periplasm (6BHGLZtex)
   6-beta-OH-gliclazide [extracellular space] ⇌ 6-beta-OH-gliclazide [periplasm]

126. 6-hydroxy-fluvastatin-glucuronide diffusion extracellular to periplasm (6OHFVSGLUtex)
   6-hydroxy-fluvastatin-glucuronide [extracellular space] ⇌ 6-hydroxy-fluvastatin-glucuronide [periplasm]

127. Glucuronate transport in via proton symport 6-hydroxy-fluvastatin-glucuronide, periplasmatic (6OHFVSGLUt2pp)
   6-hydroxy-fluvastatin-glucuronide [periplasm] + H+ [periplasm] → 6-hydroxy-fluvastatin-glucuronide [cytosol] + H+ [cytosol]

128. beta-glucuronidase reaction product export 6-hydroxy-fluvastatin, periplasmatic (6OHFVStepp)
   6-hydroxy-fluvastatin [cytosol] → 6-hydroxy-fluvastatin [periplasm]

129. 6-hydroxy-fluvastatin diffusion extracellular to periplasm (6OHFVStex)
   6-hydroxy-fluvastatin [extracellular space] ⇌ 6-hydroxy-fluvastatin [periplasm]

130. 7-Aminoclonazepam diffusion extracellular to periplasm (7A_CZPtex)
   7-Aminoclonazepam [extracellular space] ⇌ 7-Aminoclonazepam [periplasm]

131. 7-beta-OH-gliclazide-glucuronide diffusion extracellular to periplasm (7BHGLZGLCtex)
   7-beta-OH-gliclazide-glucuronide [extracellular space] ⇌ 7-beta-OH-gliclazide-glucuronide [periplasm]

132. Glucuronate transport in via proton symport (in),7-beta-OH-gliclazide-glucuronide, periplasmatic (7BHGLZGLCt2pp)
   7-beta-OH-gliclazide-glucuronide [periplasm] + H+ [periplasm] → 7-beta-OH-gliclazide-glucuronide [cytosol] + H+ [cytosol]

133. beta-glucuronidase reaction product export,7-beta-OH-gliclazide, periplasmatic (7BHGLZtepp)
   7-beta-OH-gliclazide [cytosol] → 7-beta-OH-gliclazide [periplasm]

134. 7-beta-OH-gliclazide diffusion extracellular to periplasm (7BHGLZtex)
   7-beta-OH-gliclazide [extracellular space] ⇌ 7-beta-OH-gliclazide [periplasm]

135. 7-Dehydrochenodeoxycholate diffusion extracellular to periplasm (7DHCDCHOLtex)
   7-Dehydrochenodeoxycholate [extracellular space] ⇌ 7-Dehydrochenodeoxycholate [periplasm]

136. 3alpha,12alpha-Dihydroxy-7-oxo-5beta-cholanate diffusion extracellular to periplasm (7OCHOLATEtex)
   3alpha,12alpha-Dihydroxy-7-oxo-5beta-cholanate [extracellular space] ⇌ 3alpha,12alpha-Dihydroxy-7-oxo-5beta-cholanate [periplasm]

137. Bile acid transport, 7-Dehydrocholate, periplasmatic (BIACt4pp)
   3alpha,12alpha-Dihydroxy-7-oxo-5beta-cholanate [periplasm] + H+ [periplasm] ⇌ 3alpha,12alpha-Dihydroxy-7-oxo-5beta-cholanate [cytosol] + H+ [cytosol]

138. 7-hydroxy-Efavirenz Glucuronide diffusion extracellular to periplasm (7OH_EFV_GLCtex)
   7-hydroxy-Efavirenz Glucuronide [extracellular space] ⇌ 7-hydroxy-Efavirenz Glucuronide [periplasm]

139. Glucuronate transport in via proton symport 7-hydroxy-Efavirenz Glucuronide, periplasmatic (7OH_EFV_GLCt2pp)
   7-hydroxy-Efavirenz Glucuronide [periplasm] + H+ [periplasm] → 7-hydroxy-Efavirenz Glucuronide [cytosol] + H+ [cytosol]

140. beta-glucuronidase reaction product export 7-hydroxy-Efavirenz, periplasmatic (7OH_EFVtepp)
   7-hydroxy-Efavirenz [cytosol] → 7-hydroxy-Efavirenz [periplasm]

141. 7-hydroxy-Efavirenz diffusion extracellular to periplasm (7OH_EFVtex)
   7-hydroxy-Efavirenz [extracellular space] ⇌ 7-hydroxy-Efavirenz [periplasm]

142. 8,14-Dihydroxyefavirenz Glucuronide diffusion extracellular to periplasm (814DIOH_EFV_GLCtex)
   8,14-Dihydroxyefavirenz Glucuronide [extracellular space] ⇌ 8,14-Dihydroxyefavirenz Glucuronide [periplasm]

143. Glucuronate transport in via proton symport 8 14-Dihydroxyefavirenz Glucuronide, periplasmatic (814DIOH_EFV_GLCt2pp)
   8,14-Dihydroxyefavirenz Glucuronide [periplasm] + H+ [periplasm] → 8,14-Dihydroxyefavirenz Glucuronide [cytosol] + H+ [cytosol]

144. beta-glucuronidase reaction product export 8 14-Dihydroxyefavirenz, periplasmatic (814DIOH_EFVtepp)
   8,14-Dihydroxyefavirenz [cytosol] → 8,14-Dihydroxyefavirenz [periplasm]

145. 8,14-Dihydroxyefavirenz diffusion extracellular to periplasm (814DIOH_EFVtex)
   8,14-Dihydroxyefavirenz [extracellular space] ⇌ 8,14-Dihydroxyefavirenz [periplasm]

146. 8-hydroxy-Efavirenz Glucuronide diffusion extracellular to periplasm (8OH_EFV_GLCtex)
   8-hydroxy-Efavirenz Glucuronide [extracellular space] ⇌ 8-hydroxy-Efavirenz Glucuronide [periplasm]

147. Glucuronate transport in via proton symport 8-hydroxy-Efavirenz Glucuronide, periplasmatic (8OH_EFV_GLCt2pp)
   8-hydroxy-Efavirenz Glucuronide [periplasm] + H+ [periplasm] → 8-hydroxy-Efavirenz Glucuronide [cytosol] + H+ [cytosol]

148. beta-glucuronidase reaction product export 8-hydroxy-Efavirenz, periplasmatic (8OH_EFVtepp)
   8-hydroxy-Efavirenz [cytosol] → 8-hydroxy-Efavirenz [periplasm]

149. 8-hydroxy-Efavirenz diffusion extracellular to periplasm (8OH_EFVtex)
   8-hydroxy-Efavirenz [extracellular space] ⇌ 8-hydroxy-Efavirenz [periplasm]

150. acetoacetate diffusion extracellular to periplasm (ACACtex)
   Acetoacetate [extracellular space] ⇌ Acetoacetate [periplasm]

151. Acetoacetate Transport via Proton Symport, periplasmatic (ACACt2pp)
   Acetoacetate [periplasm] + H+ [periplasm] ⇌ Acetoacetate [cytosol] + H+ [cytosol]

152. acetaldehyde diffusion extracellular to periplasm (ACALDtex)
   Acetaldehyde [extracellular space] ⇌ Acetaldehyde [periplasm]

153. Acetaldehyde Reversible Transport, periplasmatic (ACALDtpp)
   Acetaldehyde [periplasm] ⇌ Acetaldehyde [cytosol]

154. N-acetyl-D-glucosamine diffusion extracellular to periplasm (ACGAMtex)
   N-acetyl-D-glucosamine [extracellular space] ⇌ N-acetyl-D-glucosamine [periplasm]

155. N-Acetyl-D-glucosamine transport via PEP:Pyr PTS, periplasmatic (ACGAptspp)
   N-acetyl-D-glucosamine [periplasm] + Phosphoenolpyruvate [cytosol] → N-acetyl-D-glucosamine 6-phosphate(2-) [cytosol] + Pyruvate [cytosol]

156. Acetaminophen glucuronide diffusion extracellular to periplasm (ACMPGLUtex)
   Acetaminophen glucuronide [extracellular space] ⇌ Acetaminophen glucuronide [periplasm]

157. Glucuronate transport in via proton symport Acetaminophen glucuronide, periplasmatic (ACMPGLUt2pp)
   Acetaminophen glucuronide [periplasm] + H+ [periplasm] → Acetaminophen glucuronide [cytosol] + H+ [cytosol]

158. Acetaminophen Glucuronide diffusion extracellular to periplasm (ACMP_GLCtex)
   Acetaminophen Glucuronide [extracellular space] ⇌ Acetaminophen Glucuronide [periplasm]

159. Glucuronate transport in via proton symport Acetaminophen Glucuronide, periplasmatic (ACMP_GLCt2pp)
   Acetaminophen Glucuronide [periplasm] + H+ [periplasm] → Acetaminophen Glucuronide [cytosol] + H+ [cytosol]

160. beta-glucuronidase reaction product export Acetaminophen, periplasmatic (ACMPtepp)
   acetaminophen/ paracetamol [cytosol] → acetaminophen/ paracetamol [periplasm]

161. acetaminophen/ paracetamol diffusion extracellular to periplasm (ACMPtex)
   acetaminophen/ paracetamol [extracellular space] ⇌ acetaminophen/ paracetamol [periplasm]

162. Acetyl 4-Aminobenzoylglycine Glucuronide diffusion extracellular to periplasm (AC_AMN_B_GLY_GLCtex)
   Acetyl 4-Aminobenzoylglycine Glucuronide [extracellular space] ⇌ Acetyl 4-Aminobenzoylglycine Glucuronide [periplasm]

163. Glucuronate transport in via proton symport Acetyl 4-Aminobenzoylglycine Glucuronide, periplasmatic (AC_AMN_B_GLY_GLCt2pp)
   Acetyl 4-Aminobenzoylglycine Glucuronide [periplasm] + H+ [periplasm] → Acetyl 4-Aminobenzoylglycine Glucuronide [cytosol] + H+ [cytosol]

164. beta-glucuronidase reaction product export Acetyl 4-Aminobenzoylglycine, periplasmatic (AC_AMN_B_GLYtepp)
   Acetyl 4-Aminobenzoylglycine [cytosol] → Acetyl 4-Aminobenzoylglycine [periplasm]

165. Acetyl 4-Aminobenzoylglycine diffusion extracellular to periplasm (AC_AMN_B_GLYtex)
   Acetyl 4-Aminobenzoylglycine [extracellular space] ⇌ Acetyl 4-Aminobenzoylglycine [periplasm]

166. acetate diffusion extracellular to periplasm (ACtex)
   Acetate [extracellular space] ⇌ Acetate [periplasm]

167. acetate transporter, periplasmatic (ACtrpp)
   Acetate [periplasm] ⇌ Acetate [cytosol]

168. Adenosine diffusion extracellular to periplasm (ADNtex)
   Adenosine [extracellular space] ⇌ Adenosine [periplasm]

169. Adenosine Transport Cnt3, periplasmatic (ADNCNT3tcpp)
   Adenosine [periplasm] + H+ [periplasm] ⇌ Adenosine [cytosol] + H+ [cytosol]

170. Adenosylcobalamin diffusion extracellular to periplasm (ADOCBLtex)
   Adenosylcobalamin [extracellular space] ⇌ Adenosylcobalamin [periplasm]

171. Adenosylcobalamin transport via ABC system, periplasmatic (ADOCBLabcpp)
   Adenosylcobalamin [periplasm] + ATP [cytosol] + H2O [cytosol] → Adenosylcobalamin [cytosol] + ADP [cytosol] + H+ [cytosol] + phosphate [cytosol]

172. Release of B12 by SIMPle Diffusion, periplasmatic (CBLTDepp)
   Adenosylcobalamin [cytosol] → Adenosylcobalamin [periplasm]

173. 2-Oxoglutarate diffusion extracellular to periplasm (AKGtex)
   2-Oxoglutarate [extracellular space] ⇌ 2-Oxoglutarate [periplasm]

174. 2-oxoglutarate reversible transport via symport, periplasmatic (AKGt2rpp)
   2-Oxoglutarate [periplasm] + H+ [periplasm] ⇌ 2-Oxoglutarate [cytosol] + H+ [cytosol]